One subsystem of blankName (saracardoso/Metabolic_Models), a genome-scale metabolic model of Homo sapiens: 53 reactions and 40 genes.

reaction | equation | compartment | EC | gene rule | PMID
MAR04681 | H+ + phenylalanine => CO2 + phenethylamine | cytosol | 4.1.1.28 | DDC | -
MAR04682 | H2O + O2 + phenethylamine => H+ + H2O2 + NH3 + phenylacetaldehyde | cytosol | 1.4.3.4, 1.4.3.21 | AOC1 or MAOB or AOC3 or AOC2 or MAOA | -
MAR04683 | H2O + NAD+ + phenylacetaldehyde => 2 H+ + NADH + phenylacetate | cytosol | 1.2.1.5, 1.2.1.39 | ALDH3B1 or ALDH3A1 or ALDH3B2 or ALDH1A3 | 15230339 Closed in the default model.
MAR04686 | 2 H+ + NADPH + phenylacetate <=> H2O + NADP+ + phenylacetaldehyde | cytosol | 1.2.1.5 | ALDH3B1 or ALDH3A1 or ALDH3B2 or ALDH1A3 | 17379813, 18621017
Formation of Tyraminium | H+ + NADPH + O2 + phenethylamine => H2O + NADP+ + tyramine | cytosol | - | - | 23683503
MAR08535 | PAPS + tyramine => H+ + PAP + tyramine-O-sulfate | cytosol | 2.8.2.1 | SULT1A1 or SULT1A2 or SULT1A4 or SULT1A3 | - Closed in the default model.
Formation of Dopamine | H+ + NADPH + O2 + tyramine => dopamine + H2O + NADP+ | cytosol | - | - | 23683503
MAR07689 | dopamine + PAPS => dopamine-3-O-sulfate + H+ + PAP | cytosol | 2.8.2.1 | SULT1A1 or SULT1A2 or SULT1A4 or SULT1A3 | -
Dopamine 4-O-Sulfotransferase | dopamine + PAPS => H+ + PAP + Dopamine 4-O-Sulphate | cytosol | 2.8.2.1 | SULT1A1 or SULT1A3 | 23683503
Dopamine 4-O-Glucuronidation | dopamine + UDP-glucuronate => H+ + UDP + Dopamine-4-O-Glucuronide | cytosol | 2.4.1.17 | (CHPF and CHSY1) or CSGALNACT1 or CSGALNACT2 or CHSY3 | 19116261 Closed in the default model.
Dopamine 3-O-Glucuronidation | dopamine + UDP-glucuronate => H+ + UDP + Dopamine-3-O-Glucuronide | cytosol | 2.4.1.17 | (CHPF and CHSY1) or CSGALNACT1 or CSGALNACT2 or CHSY3 | 23683503 Closed in the default model.
Tyrosinase: Dopamine Oxidation | 2 dopamine + O2 => 2 dopamine-O-quinone + 2 H2O | cytosol | 1.14.18.1 | TYR | 10563835 Closed in the default model.
Dopamine-O-Quinone Cysteine Addition | cysteine + dopamine-O-quinone => 5-S-Cysteinyldopamine | cytosol | - | - | 9952424 Closed in the default model.
MAR04702 | homogentisate + NADPH + O2 => CO2 + gentisate aldehyde + H2O + NADP+ | cytosol | 4.1.1.- | - | -
MAR04703 | gentisate aldehyde + H2O + NAD+ => 2,5-dihydroxybenzoate + 2 H+ + NADH | cytosol | 1.2.1.29 | AOX1 | 11569919, 16143537 Closed in the default model.
MAR04704 | gentisate aldehyde + H2O + O2 => 2,5-dihydroxybenzoate + H+ + H2O2 | cytosol | 1.2.3.1 | AOX1 | 11569919, 16143537
MAR07701 | H+ + NADPH + O2 => H2O2 + NADP+ | cytosol | 1.11.1.-, 1.6.3.1 | DUOX1 or DUOX2 | -
MAR08094 | noradrenaline + PAPS => H+ + norepinephrine sulfate + PAP | cytosol | - | SULT1A3 | -
MAR08529 | H2O + methylamine + O2 => formaldehyde + H+ + H2O2 + NH3 | cytosol | 1.4.3.6, 1.4.3.21, 1.4.3.22 | AOC1 or AOC3 or AOC2 | - Closed in the default model.
MAR03935 | formaldehyde + GSH <=> hydroxymethylglutathione | cytosol | 4.4.1.22 | HMGCL | -
MAR08530 | formaldehyde + GSH + NAD+ => formylglutathione + H+ + NADH | cytosol | 1.1.1.1 | ADHFE1 or ADH6 or ADH1A or ADH7 or ADH1B or ADH5 or ADH4 or ADH1C | - Closed in the default model.
MAR08534 | PAPS + triiodothyronine => 3,5,3-triiodothyronine-4-sulfate + H+ + PAP | cytosol | 2.8.2.1 | SULT1A1 or SULT1A2 or SULT1A4 or SULT1A3 | - Closed in the default model.
MAR08537 | O2 + tetrahydrobiopterin + tyrosine => 4alpha-hydroxytetrahydrobiopterin + L-dopa | cytosol | 1.14.16.2 | TH | - Closed in the default model.
MAR08542 | 2 L-dopa + O2 => 2 H2O + 2 L-dopaquinone | cytosol | 1.14.18.1 | TYR | - Closed in the default model.
MAR08541 | O2 + 2 tyrosine => 2 L-dopa | cytosol | 1.14.18.1 | TYR | - Closed in the default model.
Methylamine Oxidase | H2O + methylamine + O2 => formaldehyde + H2O2 + NH4+ | cytosol | 1.4.3.6 | AOC1 or AOC3 or AOC2 | 11136547, 14715500, 9131641 Closed in the default model.
Acetylation of Tyrosine | acetyl-CoA + tyrosine => CoA + H+ + N-Acetyl-Tyrosine | mitochondria | 2.3.1.1 | - | 7705801, 2507878, 11005799 Closed in the default model.
Alternative Route for Formation of Succinylacetone, from Fumarylacetoacetate | fumarylacetoacetate + H+ + NADH => NAD+ + Succinyl-Acetoacetate | cytosol | - | - | 270706, 8790725, 12052898, 16448836, 7246125, 8776026
Alternative Route for Formation of Succinylacetone, from Succinyl-Acetoacetate | H+ + Succinyl-Acetoacetate => CO2 + Succinylacetone | cytosol | - | - | 270706, 8790725, 12052898, 16448836, 7246125, 8776026
Alternative Route for Formation of Succinylacetone, from Maleylacetoacetate | 4-maleylacetoacetate + H+ + NADH => NAD+ + Succinyl-Acetoacetate | cytosol | - | - | 270706, 8790725, 12052898, 16448836, 7246125, 8776026 Closed in the default model.
Formation of Vanilpyruvic Acid from Vanilalanine | 3-O-methyldopa + AKG => glutamate + Vanilpyruvic Acid | cytosol | 2.6.1.2 | GPT2 or GPT | - Closed in the default model.
Formation of Vanil-Lactate | H+ + NADH + Vanilpyruvic Acid => NAD+ + Vanil-Lactate | cytosol | - | - | - Closed in the default model.
Acetylation of 3-Methoxy-Tyrosine | acetyl-CoA + 3-O-methyldopa => CoA + H+ + N-Acetylvanilalanine | mitochondria | - | - | - Closed in the default model.
3, 4-Dihydroxyphenylethanol:NADP+ Reductase | 3,4-dihydroxyphenylacetaldehyde + H+ + NADPH => NADP+ + 3,4-Dihydroxyphenylethanol | cytosol | 1.1.1.2 | AKR1A1 | 10797558
Gamma-Glutamyltransferase | H2O + 5-S-glutathionyl-L-dopa => glutamate + 5-S-Cysteinylglycine Dopa | extracellular | 2.3.2.2 | GGT5 | 9195564 Closed in the default model.
Cysteinylglycine Dipeptidase | H2O + 5-S-Cysteinylglycine Dopa => glycine + 5-S-cysteinyldopa | extracellular | - | - | 9195564 Closed in the default model.
MAR04685 | H2O + NAD+ + phenylacetaldehyde => 2 H+ + NADH + phenylacetate | mitochondria | 1.2.1.5, 1.2.1.39 | ALDH3B1 or ALDH3A1 or ALDH3B2 or ALDH1A3 | 15230339 Closed in the default model.
MAR04687 | 2 H+ + NADPH + phenylacetate => H2O + NADP+ + phenylacetaldehyde | mitochondria | 1.2.1.5 | ALDH3B1 or ALDH3A1 or ALDH3B2 or ALDH1A3 | 17379813, 18621017 Closed in the default model.
MAR06988 | 2 H+ + H2O2 + 2 iodide => 2 H2O + iodine | cytosol | 1.11.1.8 | TPO | -
MAR08543 | 3-iodo-L-tyrosine + iodine => 3,5-diiodo-L-tyrosine + H+ + iodide | cytosol | 1.11.1.8 | TPO | -
MAR08544 | iodine + tyrosine => 3-iodo-L-tyrosine + H+ + iodide | cytosol | 1.11.1.8 | TPO | -
MAR08533 | 2 2-carboxy-2,3-dihydro-5,6-dihydroxyindole + O2 => 2 H2O + 2 L-dopachrome | cytosol | 1.14.18.1 | TYR | - Closed in the default model.
MAR09733 | H+ + L-dopachrome => CO2 + 5,6-dihydroxyindole | cytosol | - | - | - Closed in the default model.
MAR09734 | O2 + 2 5,6-dihydroxyindole => 2 H2O + 2 indole-5,6-quinone | cytosol | 1.14.18.1 | TYR | - Closed in the default model.
MAR08540 | 5,6-dihydroxyindole-2-carboxylate + O2 + indole-5,6-quinone => H2O + eumelanin | cytosol | - | - | - Closed in the default model.
RE3198C | H+ + L-dopachrome + NADH => 2-carboxy-2,3-dihydro-5,6-dihydroxyindole + NAD+ | cytosol | - | - | 11744399 Closed in the default model.
L-Dopachrome Decarboxylation | H+ + L-dopachrome => CO2 + dopaminochrome | cytosol | - | - | 23683503 Closed in the default model.
2, 3-Dihydro-1H-Indole-5, 6-Dione Tautomerization | 2,3-Dihydro-1H-Indole-5,6-Dione <=> dopaminochrome | cytosol | - | - | -
Tyrosinase: 5, 6-Dihydroxyindole Oxygen Oxidoreductase | 2 dopaminochrome + O2 => 2 H2O + 2 indole-5,6-quinone | cytosol | 1.14.18.1 | TYR | 24548101 Closed in the default model.
Leukoaminochrome Autoxidation | leukoaminochrome + O2 => H2O2 + 2,3-Dihydro-1H-Indole-5,6-Dione | cytosol | - | - | 22966478 Closed in the default model.
Dt-Diaphorase: NADP Quinone Oxireductase | H+ + NADPH + 2,3-Dihydro-1H-Indole-5,6-Dione => leukoaminochrome + NADP+ | cytosol | - | NQO1 | 22966478
Dt-Diaphorase: NAD Quinone Oxireductase | H+ + NADH + 2,3-Dihydro-1H-Indole-5,6-Dione => leukoaminochrome + NAD+ | cytosol | - | NQO1 | 22966478
2, 3-Dihydro-1H-Indole-5, 6-Dione Glutathione Conjugation | GSH + 2,3-Dihydro-1H-Indole-5,6-Dione => 4-S-Glutathionyl-5,6-Dihydroxyindoline | cytosol | 2.5.1.18 | GSTM2 | 24548101 Closed in the default model.

Genes: HMGCL, DDC, AOC1, MAOB, AOC3, AOC2, MAOA, ALDH3B1, ALDH3A1, ALDH3B2, ALDH1A3, AOX1, TPO, SULT1A1, SULT1A2, SULT1A4, SULT1A3, DUOX1, DUOX2, ADHFE1, ADH6, ADH1A, ADH7, ADH1B, ADH5, ADH4, ADH1C, TYR, TH, GPT2, GPT, CHPF, CHSY1, CSGALNACT1, CSGALNACT2, CHSY3, AKR1A1, GGT5, NQO1, GSTM2

Subsystem: Tyrosine metabolism